One subsystem of AGORA 1.03 Rhodococcus equi ATCC 33707, a genome-scale metabolic model of Rhodococcus equi ATCC 33707: 7 reactions and 9 genes.

- L-arabinitol + Nicotinamide adenine dinucleotide phosphate <-> L-arabinose + proton + Nicotinamide adenine dinucleotide phosphate - reduced in the cytosol. L-arabinitol:NADP oxidoreductase, encoded by g.26854.CDS.2212 or g.26854.CDS.3806 or g.26854.CDS.3269 or g.26854.CDS.3519.
- L-arabinose <-> L-Ribulose in the cytosol. L-arabinose isomerase (EC 5.3.1.4, 5.3.1.5), encoded by g.26854.CDS.3349.
- L-Ribulose 5-phosphate <-> L-Xylulose 5-phosphate in the cytosol. L-ribulose-5-phosphate 3-epimerase, encoded by 525370.3.peg.1.
- D-ribulose -> D-Arabinose in the cytosol. Ribulose isomerase, irreversible, encoded by unknown gene.
- L-Xylulose 1-phosphate -> Dihydroxyacetone phosphate + glycolaldehyde in the cytosol. Rhamnulose-1-phosphate aldolase (xylulose-1-phosphate), encoded by g.26854.CDS.386.
- Water + 2 Nicotinamide adenine dinucleotide + UDPglucose <-> 3 proton + 2 Nicotinamide adenine dinucleotide - reduced + UDP-D-glucuronate in the cytosol. UDPglucoseNAD+ oxidoreductase, encoded by g.26854.CDS.1143.
- aldehydo-D-xylose <-> D-xylulose in the cytosol. xylose isomerase (EC 5.3.1.5), encoded by g.26854.CDS.3893.

Genes: g.26854.CDS.2212, g.26854.CDS.3806, g.26854.CDS.3269, g.26854.CDS.3519, g.26854.CDS.3349, 525370.3.peg.1, g.26854.CDS.386, g.26854.CDS.1143, g.26854.CDS.3893

Subsystem: Pentose and glucuronate interconversions